One subsystem of Lactobacillus salivarius strain KLW001 (Tjmoutinho/Lactobacillus), a genome-scale metabolic model of Ligilactobacillus salivarius: 10 reactions and 6 genes.
The model file names no subsystems; reactions are grouped by the subsystem or pathway that their identifiers have in BiGG, VMH, KEGG or MetaCyc, so a group may be only a fragment of its pathway.

- NADP + 5-10-Methylenetetrahydrofolate <-> NADPH + 5-10-Methenyltetrahydrofolate in the cytosol. 5,10-methylenetetrahydrofolate:NADP+ oxidoreductase (EC 1.5.1.5), encoded by 1624__SBML_DOTJSBML_DOT__peg_._1096 and 1624__SBML_DOTJSBML_DOT__peg_._1096.
- H2O + 5-10-Methenyltetrahydrofolate <-> H+ + 10-Formyltetrahydrofolate in the cytosol. 5,10-Methenyltetrahydrofolate 5-hydrolase(decyclizing) (EC 3.5.4.9), encoded by 1624__SBML_DOTJSBML_DOT__peg_._1734 or (1624__SBML_DOTJSBML_DOT__peg_._1096 and 1624__SBML_DOTJSBML_DOT__peg_._1096).
- ATP + Formate + Tetrahydrofolate <-> ADP + Phosphate + 10-Formyltetrahydrofolate in the cytosol. Formate:tetrahydrofolate ligase (ADP-forming) (EC 6.3.4.3), encoded by 1624__SBML_DOTJSBML_DOT__peg_._1734.
- 2 H+ + Tetrahydrofolate + N-Formyl-GAR <-> H2O + 5-10-Methenyltetrahydrofolate + GAR in the cytosol. rxn03005 (EC 2.1.2.2), encoded by 1624__SBML_DOTJSBML_DOT__peg_._1521.
- H2O + 5-10-Methenyltetrahydrofolate <-> H+ + 5-Formyltetrahydrofolate in the cytosol. S-Aminomethyldihydrolipoylprotein:(6S)-tetrahydrofolate aminomethyltransferase (ammonia-forming) (EC 2.1.2.10), encoded by 1624__SBML_DOTJSBML_DOT__peg_._1521.
- L-Glutamate + 5-Formyltetrahydrofolate <-> H+ + Tetrahydrofolate + N-Formyl-L-glutamate in the cytosol. 5-Formyltetrahydrofolate:L-glutamate N-formiminotransferase (EC 2.1.2.5), encoded by 1624__SBML_DOTJSBML_DOT__peg_._1231.
- NADP + Tetrahydrofolate <-> NADPH + H+ + Dihydrofolate in the cytosol. 5,6,7,8-Tetrahydrofolate:NADP+ oxidoreductase (EC 1.5.1.3), encoded by 1624__SBML_DOTJSBML_DOT__peg_._1866.
- NADP + Dihydrofolate <-> NADPH + H+ + Folate in the cytosol. Dihydrofolate:NADP+ oxidoreductase (EC 1.5.1.3), encoded by 1624__SBML_DOTJSBML_DOT__peg_._1866.
- ATP + 5-Formyltetrahydrofolate -> ADP + Phosphate + 5-10-Methenyltetrahydrofolate in the cytosol. 5-Formyltetrahydrofolate cyclo-ligase (ADP-forming) (EC 6.3.3.2), encoded by 1624__SBML_DOTJSBML_DOT__peg_._1081.
- NADPH + H+ + 5-10-Methylenetetrahydrofolate -> NADP + 5-Methyltetrahydrofolate in the cytosol. 5-methyltetrahydrofolate:NADP+ oxidoreductase (EC 1.5.1.20), no gene assigned.

Subsystem: One carbon pool by folate